Nitrotoluene degradation in Saccharothrix espanaensis (strain ATCC 51144 / DSM 44229 / JCM 9112 / NBRC 15066 / NRRL 15764)
Subsystem of Path2Models BMID000000142616, a genome-scale metabolic model of Saccharothrix espanaensis (strain ATCC 51144 / DSM 44229 / JCM 9112 / NBRC 15066 / NRRL 15764). It holds 4 reactions and 9 genes.
The model assigns no subsystems; reactions are grouped by the KEGG pathway of their KEGG reaction, so a group may be only a fragment of its pathway. Arrows are two-way because the pipeline did not curate directions.

1. R08034, EC 1.12.7.2, 1.12.99.6, 1.2.7.1, 1.2.7.4, 1.2.99.2, 2.1.1.245
   2,4-Diamino-6-nitrotoluene <=> 2,4-Diamino-6-hydroxylaminotoluene  (intracellular)
   Genes: BN6_04870 or BN6_04890 or BN6_30010 or BN6_44840 or BN6_44850

2. R08042, EC 1.-.-.-
   H2O + 2-hydroxylamino-4,6-dinitrotoluene + 2 NAD(+) <=> 2 H(+) + 2 NADH(2-) + 2,4,6-trinitrotoluene  (intracellular)
   Genes: BN6_38210 or BN6_49540 or BN6_64120 or BN6_66360

3. R08017, EC 1.-.-.-
   2 H(+) + 2 NADH(2-) + 2,4,6-trinitrotoluene <=> 4-hydroxylamino-2,6-dinitrotoluene + H2O + 2 NAD(+)  (intracellular)
   Genes: BN6_38210 or BN6_49540 or BN6_64120 or BN6_66360

4. R08014, EC 1.-.-.-, 1.7.1.-
   2 H(+) + 2,4,6-trinitrotoluene + 2 NADPH <=> 4-hydroxylamino-2,6-dinitrotoluene + H2O + 2 NADP(+)  (intracellular)
   Genes: BN6_38210 or BN6_49540 or BN6_64120 or BN6_66360